model_thermotolerans_curado (saranicolesousa/S4WC): genome-scale metabolic model of an organism or community that the file does not name
File model_thermotolerans_curado.xml in the GitHub repository saranicolesousa/S4WC.

The model has 2138 reactions, 1647 metabolites and 440 genes. Metabolites by compartment: cytosol 676, peroxisome 277, mitochondrion 274, extracellular 251, endoplasmic reticulum 151, lipid particle 14, nucleus 4.
The model file names no subsystems; reactions are grouped by the subsystem or pathway that their identifiers have in BiGG, VMH, KEGG or MetaCyc, so a group may be only a fragment of its pathway.

Subsystems (reactions, genes):
- Reactions with no subsystem: 534, 166
- Transport: 445, 5
- Exchange and demand reactions: 256, 0
- Fatty acid elongation: 170, 7
- Purine metabolism: 57, 37
- Pyrimidine metabolism: 55, 24
- Fatty acid biosynthesis: 42, 5
- Glycerophospholipid metabolism: 28, 23
- oleate beta-oxidation (isomerase-dependent, yeast): 28, 1
- Glycine, serine and threonine metabolism: 25, 22
- Sphingolipid metabolism: 23, 10
- Glycolysis / Gluconeogenesis: 22, 24
- fatty acid elongation -- saturated: 20, 3
- Alanine, aspartate and glutamate metabolism: 20, 15
- Arginine and proline metabolism: 19, 21
- Aminoacyl-tRNA biosynthesis: 19, 21
- Cysteine and methionine metabolism: 18, 19
- Steroid biosynthesis: 17, 15
- Phenylalanine, tyrosine and tryptophan biosynthesis: 15, 11
- Pentose phosphate pathway: 13, 13
- One carbon pool by folate: 13, 9
- Nicotinate and nicotinamide metabolism: 13, 12
- Citrate cycle (TCA cycle): 12, 11
- Porphyrin and chlorophyll metabolism: 12, 12
- Thiamine metabolism: 12, 5
- Fructose and mannose metabolism: 11, 11
- Glycerolipid metabolism: 10, 20
- Tryptophan metabolism: 10, 13
- Biotin metabolism: 9, 6
- Inositol phosphate metabolism: 9, 10
- Vitamin B6 metabolism: 9, 5
- Fatty Acid Degradation: 8, 5
- Pantothenate and CoA biosynthesis: 8, 8
- Terpenoid backbone biosynthesis: 8, 7
- Glutathione metabolism: 8, 8
- Lysine biosynthesis: 8, 9
- Folate biosynthesis: 8, 5
- Riboflavin metabolism: 7, 7
- Pyruvate metabolism: 7, 8
- Amino sugar and nucleotide sugar metabolism: 7, 10
- Ubiquinone and other terpenoid-quinone biosynthesis: 7, 6
- Histidine metabolism: 7, 6
- Pentose and glucuronate interconversions: 7, 9
- Valine, leucine and isoleucine biosynthesis: 6, 5
- Phenylalanine metabolism: 6, 9
- Carotenoid biosynthesis: 6, 0
- Starch and sucrose metabolism: 6, 5
- Glyoxylate and dicarboxylate metabolism: 5, 4
- beta-Alanine metabolism: 5, 9
- Biosynthesis of unsaturated fatty acids: 4, 1
- Tyrosine metabolism: 4, 7
- Nitrogen metabolism: 4, 1
- Butanoate metabolism: 3, 1
- Retinol metabolism: 3, 5
- Sulfur metabolism: 3, 3
- Carbon fixation in photosynthetic organisms: 3, 3
- Valine, leucine and isoleucine degradation: 3, 1
- (aminomethyl)phosphonate degradation: 3, 2
- Galactose metabolism: 3, 3
- superpathway of ergosterol biosynthesis I: 2, 4
- Synthesis and degradation of ketone bodies: 2, 2
- Streptomycin biosynthesis: 2, 2
- Furfural degradation: 2, 0
- ubiquinol-6 bypass biosynthesis (eukaryotic): 2, 0
- Cyanoamino acid metabolism: 2, 1
- beta-alanine biosynthesis II: 2, 1
- ethylene glycol biosynthesis (engineered): 1, 2
- Methane metabolism: 1, 2
- formaldehyde oxidation II (glutathione-dependent): 1, 2
- heterolactic fermentation: 1, 1
- superpathway of branched chain amino acid biosynthesis: 1, 1
- Ascorbate and aldarate metabolism: 1, 1
- pyruvate fermentation to acetate and lactate I: 1, 1
- superpathway of cytosolic glycolysis (plants), pyruvate dehydrogenase and TCA cycle: 1, 1
- N-Glycan biosynthesis: 1, 1
- L-tryptophan degradation VIII (to tryptophol): 1, 1
- sedoheptulose bisphosphate bypass: 1, 2
- inositol diphosphates biosynthesis: 1, 1
- Ether lipid metabolism: 1, 1
- NAD/NADH phosphorylation and dephosphorylation: 1, 0
- tRNA splicing I: 1, 0
- superpathway of chorismate metabolism: 1, 1
- pyruvate fermentation to ethanol II: 1, 2
- pyruvate fermentation to acetoin III: 1, 2
- C5-Branched dibasic acid metabolism: 1, 1
- firefly bioluminescence: 1, 1
- Taurine and hypotaurine metabolism: 1, 2

Biomass reaction BIOMASS reaction: 0.253 (1->3)-beta-D-glucan 1 g [cytosol] + 0.048 ash 1 g [cytosol] + 60 ATP(4-) [cytosol] + 0.01 chitin 1 g [cytosol] + 0.005 DNA 1 g [cytosol] + 0.1 glycogen 1 g [cytosol] + 60 water [cytosol] + 0.07 mannan 1 g [cytosol] + 0.04 phospholipid 1 g [cytosol] + 0.4 protein [cytosol] + 0.058 RNA 1 g [cytosol] + 0.015 Trehalose 1 g [cytosol] + 0.001 sterol [endoplasmic reticulum] + 0.0001 ferricytochrome c [cytosol] + 0.0001 ferrocytochrome c [cytosol] + 0.0001 thiamine(+) triphosphate(4-) [cytosol] + 0.0001 riboflavin(1-) [cytosol] + 0.0001 biotinate [cytosol] + 0.0001 ubiquinone-6 [mitochondrion] + 0.0001 coenzyme A(4-) [cytosol] + 0.0001 (6S)-5,6,7,8-tetrahydrofolate [cytosol] => 60 ADP(3-) [cytosol] + biomass 1 gDCW [cytosol] + 60 H+ [cytosol] + 60 hydrogenphosphate [cytosol]